One subsystem of gapfilled_cpd00001_c0 (C-CoMP-STC/GEM-mit1002), a genome-scale metabolic model of an organism or community that the file does not name: 9 reactions and 7 genes.
The model file names no subsystems; reactions are grouped by the subsystem or pathway that their identifiers have in BiGG, VMH, KEGG or MetaCyc, so a group may be only a fragment of its pathway.

- H2O + Maltose -> 2 D-Glucose in the cytosol. maltose glucohydrolase (EC 3.2.1.20), encoded by 2796.
- Maltose + Maltotetraose <-> D-Glucose + Maltopentaose in the cytosol. Amylomaltase (maltotetraose) (EC 2.4.1.25, 2.4.1.8, 3.2.1.20), encoded by 2317.
- Phosphate + Maltose <-> D-Glucose + beta-D-Glucose 1-phosphate in the cytosol. Maltose:phosphate 1-beta-D-glucosyltransferase (EC 2.4.1.8), encoded by 1473.
- Maltose + Maltopentaose <-> D-Glucose + Maltohexaose in the cytosol. Amylomaltase (maltopentaose) (EC 2.4.1.25, 2.4.1.8, 3.2.1.20), encoded by 2317.
- Maltose + Amylotriose <-> D-Glucose + Maltotetraose in the cytosol. Amylomaltase (maltotriose) (EC 2.4.1.25, 2.4.1.8, 3.2.1.20), encoded by 2317.
- H2O + TRHL <-> 2 D-Glucose in the cytosol. alpha,alpha-Trehalose glucohydrolase (EC 3.2.1.28), encoded by 340.
- beta-D-Glucose 1-phosphate <-> beta-D-Glucose 6-phosphate in the cytosol. beta-D-Glucose 1-phosphate 1,6-phosphomutase (EC 5.4.2.6), no gene assigned.
- Phosphate + Sucrose <-> D-Fructose + Glucose-1-phosphate in the cytosol. sucrose:phosphate alpha-D-glucosyltransferase (EC 2.4.1.7), encoded by 2422.
- ATP + Glucose-1-phosphate -> PPi + ADPglucose in the cytosol. ATP:alpha-D-glucose-1-phosphate adenylyltransferase (EC 2.7.7.27), encoded by 1597 or 968.

Genes: 2796, 2317, 1597, 968, 1473, 340, 2422

Subsystem: Starch and sucrose metabolism